One subsystem of AGORA2 Escherichia coli P0301867 3, a genome-scale metabolic model of Escherichia coli P0301867 3, version 2.01: 5 reactions and 4 genes.

1. Propanoate:CoA ligase (AMP-forming) irreversible
   ATP + H+ + Propionate -> Propinol adenylate + Diphosphate  (cytosol)
   Genes: ECP03018673_RS22930

2. Propinol Adenylate:Coa Ligase (AMP-Forming) Ec:6.2.1.17 Ec:6.2.1.1
   Propinol adenylate + CoA <-> AMP + H+ + Propanoyl-CoA  (cytosol)
   Genes: ECP03018673_RS22930

3. ATP:(R)-Glycerate 3-Phosphotransferase Ec:2.7.1.31
   ATP + D-glycerate -> 3-Phospho-D-glycerate + ADP + H+  (cytosol)
   Genes: ECP03018673_RS02730

4. Isocitrate:NADP+ Oxidoreductase (Decarboxylating) Ec:1.1.1.42
   Isocitrate + NADP+ <-> oxalatosuccinate(3-) + H+ + NADPH  (cytosol)
   Genes: ECP03018673_RS26815 or ECP03018673_RS06175

5. Oxalosuccinate:NADP+ Oxidoreductase (Decarboxylating) Ec:1.1.1.42
   oxalatosuccinate(3-) + H+ -> 2-Oxoglutarate + CO2  (cytosol)
   Genes: ECP03018673_RS06175 or ECP03018673_RS26815

Subsystem: Unassigned